ModelinRefCondition_3mob_c (bgoli/cbmpy-dev): Vitamins and Cofactor Biosynthesis
Organism: an organism or community that the file does not name
4 reactions.
The model file names no subsystems; reactions are grouped by the subsystem or pathway that their identifiers have in BiGG, VMH, KEGG or MetaCyc, so a group may be only a fragment of its pathway.

1. cob(II)yrinic acid a,c-diamide reductase (CYRDAR)
   NADH + 2 Cob(II)yrinate a,c diamide → H+ + NAD+ + 2 Cob(I)yrinate a,c diamide  (cytosol)

2. phosphopantothenate-cysteine ligase (PPNCL), EC 6.3.2.5
   CTP + L-Cysteine + D-4'-Phosphopantothenate → H+ + Phosphate + CDP + N-((R)-4-Phosphopantothenoyl)-L-cysteine  (cytosol)

3. adenosylcobinamide-phosphate synthase (ADCPS2), EC 6.3.1.10
   ATP + Adenosyl cobyrinate hexaamide, Adenosylcobyric acid + D-1-Aminopropan-2-ol O-phosphate → ADP + H+ + Adenosyl cobinamide phosphate + Phosphate  (cytosol)

4. adenosylcobinamide-phosphate synthase (ADCPS1), EC 6.3.1.10
   ATP + Adenosyl cobyrinate hexaamide, Adenosylcobyric acid + 1-Aminopropan-2-ol → ADP + H+ + Phosphate + Adenosyl cobinamide  (cytosol)